One subsystem of iCZ870_CGXII (zhangxinyuya/ecCZ870), a genome-scale metabolic model of an organism or community that the file does not name: 5 reactions and 6 genes.
The model file names no subsystems; reactions are grouped by the subsystem or pathway that their identifiers have in BiGG, VMH, KEGG or MetaCyc, so a group may be only a fragment of its pathway.

reaction | equation | compartment | EC | gene rule | PMID
carbonate hydro-lyase (carbon-dioxide-forming) | H+ + H2CO3 <-> H2O + CO2 | cytosol | 4.2.1.1 | CEY17_RS13625 | -
ethylnitronate:oxygen 2-oxidoreductase (nitrite-forming) | O2 + H+ + FMNH2 + Ethylnitronate -> H2O + FMN + Acetaldehyde + Nitrite | cytosol | 1.13.12.16 | CEY17_RS05050 | -
nitric-oxide:oxidized azurin oxidoreductase | H+ + Nitrite + Reduced azurin -> H2O + NO + Oxidized azurin | cytosol | 1.7.2.1 | CEY17_RS14950 | -
nitrous-oxide:NAD+ oxidoreductase | NADH + H+ + 2 NO -> H2O + NAD + Nitrous oxide | cytosol | 1.7.1.14 | CEY17_RS13835 or CEY17_RS00660 | -
nitric oxide, NAD(P)H2:oxygen oxidoreductase | NADH + 2 O2 + 2 NO -> NAD + H+ + 2 Nitrate | cytosol | 1.14.12.17 | CEY17_RS14490 | -

Genes: CEY17_RS13625, CEY17_RS13835, CEY17_RS00660, CEY17_RS14490, CEY17_RS14950, CEY17_RS05050

Subsystem: Nitrogen metabolism